A KEGG organism pathway
Organism: Listeria monocytogenes 6179 (serotype 1/2a) (Prokaryotes > Bacteria > Bacilli > Listeria)
The steps and any description are KEGG's general ones. This genome's genes are matched to them by orthology.

## Reactions
* Catechol => 2-Hydroxymuconate semialdehyde. Catechol + Oxygen <=> 2-Hydroxymuconate semialdehyde (R00816, EC 1.13.11.2). Catalysed by catechol 2,3-dioxygenase: LM6179_00956.
* 2-Hydroxymuconate <=> gamma-Oxalocrotonate (R03966, EC 5.3.2.6). Catalysed by 4-oxalocrotonate tautomerase: LM6179_01636.
* Acetoacetyl-CoA => Acetyl-CoA. 2 Acetyl-CoA <=> CoA + Acetoacetyl-CoA (R00238, EC 2.3.1.9). Catalysed by acetyl-CoA C-acetyltransferase: LM6179_02158.
* 3-Sulfocatechol => 2-Hydroxymuconate. 3-Sulfocatechol + Oxygen + H2O <=> 2-Hydroxymuconate + Sulfite (R07795, EC 1.13.11.2). Catalysed by catechol 2,3-dioxygenase: LM6179_00956.

The pathway described above: Benzoate degradation - Listeria monocytogenes 6179 (serotype 1/2a)
KEGG pathway lmoq00362
Class: Metabolism > Xenobiotics biodegradation and metabolism
